Rectum.out.p_ctg.gfa.seq.fa.len.circular.fa.122 (ParkinsonLab/ChickenGIT_modeling), a genome-scale metabolic model of an organism or community that the file does not name: subsystems with one or two reactions (part 2 of 2)

- ATP + D-Tagatose 6-phosphate → H+ + ADP + D-Tagatose 1,6-biphosphate in the cytosol. ATP:D-tagatose-6-phosphate 1-phosphotransferase (EC 2.7.1.11), encoded by Rectum_out_p_ctg_gfa_seq_fa_len_circular_767306_768439.
- D-Tagatose 1,6-biphosphate ⇌ Glycerone-phosphate + Glyceraldehyde3-phosphate in the cytosol. D-tagatose 1,6-bisphosphate D-glyceraldehyde-3-phosphate-lyase (glycerone-phosphate-forming) (EC 4.1.2.40), encoded by Rectum_out_p_ctg_gfa_seq_fa_len_circular_790352_791278.
Subsystem: galactitol degradation

- ATP + D-Tagatose 6-phosphate → H+ + ADP + D-Tagatose 1,6-biphosphate in the cytosol. ATP:D-tagatose-6-phosphate 1-phosphotransferase (EC 2.7.1.11), encoded by Rectum_out_p_ctg_gfa_seq_fa_len_circular_767306_768439.
- D-Tagatose 1,6-biphosphate ⇌ Glycerone-phosphate + Glyceraldehyde3-phosphate in the cytosol. D-tagatose 1,6-bisphosphate D-glyceraldehyde-3-phosphate-lyase (glycerone-phosphate-forming) (EC 4.1.2.40), encoded by Rectum_out_p_ctg_gfa_seq_fa_len_circular_790352_791278.
Subsystem: lactose and galactose degradation I

- ATP + D-Tagatose 6-phosphate → H+ + ADP + D-Tagatose 1,6-biphosphate in the cytosol. ATP:D-tagatose-6-phosphate 1-phosphotransferase (EC 2.7.1.11), encoded by Rectum_out_p_ctg_gfa_seq_fa_len_circular_767306_768439.
- D-Tagatose 1,6-biphosphate ⇌ Glycerone-phosphate + Glyceraldehyde3-phosphate in the cytosol. D-tagatose 1,6-bisphosphate D-glyceraldehyde-3-phosphate-lyase (glycerone-phosphate-forming) (EC 4.1.2.40), encoded by Rectum_out_p_ctg_gfa_seq_fa_len_circular_790352_791278.
Subsystem: N-acetyl-D-galactosamine degradation

- ATP + D-Tagatose 6-phosphate → H+ + ADP + D-Tagatose 1,6-biphosphate in the cytosol. ATP:D-tagatose-6-phosphate 1-phosphotransferase (EC 2.7.1.11), encoded by Rectum_out_p_ctg_gfa_seq_fa_len_circular_767306_768439.
- D-Tagatose 1,6-biphosphate ⇌ Glycerone-phosphate + Glyceraldehyde3-phosphate in the cytosol. D-tagatose 1,6-bisphosphate D-glyceraldehyde-3-phosphate-lyase (glycerone-phosphate-forming) (EC 4.1.2.40), encoded by Rectum_out_p_ctg_gfa_seq_fa_len_circular_790352_791278.
Subsystem: D-galactosamine and N-acetyl-D-galactosamine degradation

- D-Tagatose 1,6-biphosphate ⇌ Glycerone-phosphate + Glyceraldehyde3-phosphate in the cytosol. D-tagatose 1,6-bisphosphate D-glyceraldehyde-3-phosphate-lyase (glycerone-phosphate-forming) (EC 4.1.2.40), encoded by Rectum_out_p_ctg_gfa_seq_fa_len_circular_790352_791278.
Subsystem: D-tagatose degradation

- H2O + Uridine ⇌ Uracil + D-Ribose in the cytosol. Uridine ribohydrolase (EC 3.2.2.3), encoded by Rectum_out_p_ctg_gfa_seq_fa_len_circular_281207_283075.
- H2O + Uridine ⇌ Uracil + beta-D-Ribofuranose in the cytosol. Uridine ribohydrolase (EC 3.2.2.3), encoded by Rectum_out_p_ctg_gfa_seq_fa_len_circular_281207_283075.
Subsystem: pyrimidine ribonucleosides salvage II

- H2O + Uridine ⇌ Uracil + D-Ribose in the cytosol. Uridine ribohydrolase (EC 3.2.2.3), encoded by Rectum_out_p_ctg_gfa_seq_fa_len_circular_281207_283075.
- H2O + Uridine ⇌ Uracil + beta-D-Ribofuranose in the cytosol. Uridine ribohydrolase (EC 3.2.2.3), encoded by Rectum_out_p_ctg_gfa_seq_fa_len_circular_281207_283075.
Subsystem: pyrimidine ribonucleosides salvage III

- NAD + CoA + Butanal ⇌ H+ + NADH + Butyryl-CoA in the cytosol. butanal:NAD+ oxidoreductase (CoA-acylating) (EC 1.2.1.57), encoded by Rectum_out_p_ctg_gfa_seq_fa_len_circular_203607_206210.
- CoA + NADP + Butanal ⇌ H+ + NADPH + Butyryl-CoA in the cytosol. butanal:NADP+ oxidoreductase (CoA-acylating) (EC 1.2.1.57), encoded by Rectum_out_p_ctg_gfa_seq_fa_len_circular_203607_206210.
Subsystem: pyruvate fermentation to butanol II (engineered)

- NADP + 5-10-Methylenetetrahydrofolate ⇌ NADPH + 5-10-Methenyltetrahydrofolate in the cytosol. 5,10-methylenetetrahydrofolate:NADP+ oxidoreductase (EC 1.5.1.5), encoded by Rectum_out_p_ctg_gfa_seq_fa_len_circular_399373_400206.
- H2O + 5-10-Methenyltetrahydrofolate ⇌ H+ + 10-Formyltetrahydrofolate in the cytosol. 5,10-Methenyltetrahydrofolate 5-hydrolase(decyclizing) (EC 3.5.4.9), encoded by Rectum_out_p_ctg_gfa_seq_fa_len_circular_399373_400206.
Subsystem: N10-formyl-tetrahydrofolate biosynthesis

- NADP + 5-10-Methylenetetrahydrofolate ⇌ NADPH + 5-10-Methenyltetrahydrofolate in the cytosol. 5,10-methylenetetrahydrofolate:NADP+ oxidoreductase (EC 1.5.1.5), encoded by Rectum_out_p_ctg_gfa_seq_fa_len_circular_399373_400206.
- H2O + 5-10-Methenyltetrahydrofolate ⇌ H+ + 10-Formyltetrahydrofolate in the cytosol. 5,10-Methenyltetrahydrofolate 5-hydrolase(decyclizing) (EC 3.5.4.9), encoded by Rectum_out_p_ctg_gfa_seq_fa_len_circular_399373_400206.
Subsystem: formaldehyde oxidation VII (THF pathway)

- H2O + Nicotinamide → NH3 + Niacin in the cytosol. Nicotinamide amidohydrolase (EC 3.5.1.19), encoded by Rectum_out_p_ctg_gfa_seq_fa_len_circular_209353_210807.
Subsystem: aldoxime degradation

- H2O + Nicotinamide → NH3 + Niacin in the cytosol. Nicotinamide amidohydrolase (EC 3.5.1.19), encoded by Rectum_out_p_ctg_gfa_seq_fa_len_circular_209353_210807.
Subsystem: NAD salvage pathway I (PNC VI cycle)

- H2O + NAD + p-Hydroxybenzaldehyde ⇌ 2 H+ + NADH + 4-Hydroxybenzoate in the cytosol. 4-hydroxybenzaldehyde:NAD+ oxidoreductase (EC 1.2.1.28), encoded by Rectum_out_p_ctg_gfa_seq_fa_len_circular_1019303_1017876.
- H2O + NAD + 3-Hydroxybenzaldehyde ⇌ 2 H+ + NADH + 3-Hydroxybenzoate in the cytosol. 3-hydroxybenzaldehyde:NAD+ oxidoreductase (EC 1.2.1.28), encoded by Rectum_out_p_ctg_gfa_seq_fa_len_circular_1019303_1017876.
Subsystem: 4-hydroxymandelate degradation

- H2O + NAD + Glycolaldehyde ⇌ 2 H+ + NADH + Glycolate in the cytosol. glycolaldehyde:NAD+ oxidoreductase (EC 1.2.1.21), encoded by Rectum_out_p_ctg_gfa_seq_fa_len_circular_1019303_1017876.
- H2O + NAD + L-Lactaldehyde → 2 H+ + NADH + L-Lactate in the cytosol. (S)-lactaldehyde:NAD+ oxidoreductase (EC 1.2.1.21), encoded by Rectum_out_p_ctg_gfa_seq_fa_len_circular_1019303_1017876.
Subsystem: D-arabinose degradation I

- UDPglucuronate ⇌ UDPgalacturonate in the cytosol. UDPglucuronate 4-epimerase (EC 5.1.3.6), encoded by Rectum_out_p_ctg_gfa_seq_fa_len_circular_692524_693471.
Subsystem: UDP-alpha-D-galacturonate biosynthesis I (from UDP-D-glucuronate)

- NAD + L-Threonine → H+ + NADH + L-2-Amino-acetoacetate in the cytosol. L-Threonine:NAD+ oxidoreductase (EC 1.1.1.103), encoded by Rectum_out_p_ctg_gfa_seq_fa_len_circular_1017784_1016630 or Rectum_out_p_ctg_gfa_seq_fa_len_circular_203607_206210.
Subsystem: aminopropanol phosphate biosynthesis II

- NAD + L-Threonine → H+ + NADH + L-2-Amino-acetoacetate in the cytosol. L-Threonine:NAD+ oxidoreductase (EC 1.1.1.103), encoded by Rectum_out_p_ctg_gfa_seq_fa_len_circular_1017784_1016630 or Rectum_out_p_ctg_gfa_seq_fa_len_circular_203607_206210.
Subsystem: L-threonine degradation III (to methylglyoxal)

- NAD + L-Threonine → H+ + NADH + L-2-Amino-acetoacetate in the cytosol. L-Threonine:NAD+ oxidoreductase (EC 1.1.1.103), encoded by Rectum_out_p_ctg_gfa_seq_fa_len_circular_1017784_1016630 or Rectum_out_p_ctg_gfa_seq_fa_len_circular_203607_206210.
Subsystem: L-threonine degradation II

- 2-Phospho-D-glycerate ⇌ 3-Phosphoglycerate in the cytosol. 2-Phospho-D-glycerate 2,3-phosphomutase (EC 5.4.2.12), encoded by Rectum_out_p_ctg_gfa_seq_fa_len_circular_1286930_1285425.
Subsystem: photorespiration II

- H+ + ATP + dAMP ⇌ ADP + dADP in the cytosol. ATP:dAMP phosphotransferase (EC 2.7.4.3), encoded by Rectum_out_p_ctg_gfa_seq_fa_len_circular_1304456_1303851.
Subsystem: purine deoxyribonucleosides salvage

- H2O + 5-10-Methenyltetrahydrofolate ⇌ H+ + 10-Formyltetrahydrofolate in the cytosol. 5,10-Methenyltetrahydrofolate 5-hydrolase(decyclizing) (EC 3.5.4.9), encoded by Rectum_out_p_ctg_gfa_seq_fa_len_circular_399373_400206.
Subsystem: tetrahydrofolate salvage from 5,10-methenyltetrahydrofolate

- H2O + NAD + D-Erythrose4-phosphate ⇌ 2 H+ + NADH + 4-Phosphoerythronate in the cytosol. D-erythrose 4-phosphate:NAD+ oxidoreductase (EC 1.2.1.72), encoded by Rectum_out_p_ctg_gfa_seq_fa_len_circular_1290718_1289720.
Subsystem: pyridoxal 5'-phosphate biosynthesis I

- Phosphate + Uridine ⇌ Ribose 1-phosphate + Uracil in the cytosol. Uridine:phosphate alpha-D-ribosyltransferase (EC 2.4.2.2, 2.4.2.3), encoded by Rectum_out_p_ctg_gfa_seq_fa_len_circular_1461317_1460079.
- Ribose 1-phosphate + 5-FU ⇌ Phosphate + 5-Fluorouridine in the cytosol. 5-fluorouridine:phosphate alpha-D-ribosyltransferase (EC 2.4.2.2, 2.4.2.3), encoded by Rectum_out_p_ctg_gfa_seq_fa_len_circular_1461317_1460079.
Subsystem: pyrimidine ribonucleosides degradation

- N-Acetyl-D-glucosamine 6-phosphate ⇌ N-Acetyl-D-glucosamine1-phosphate in the cytosol. N-Acetyl-D-glucosamine 1-phosphate 1,6-phosphomutase (EC 5.4.2.3, 2.7.5.2), encoded by Rectum_out_p_ctg_gfa_seq_fa_len_circular_771845_773203.
Subsystem: chitin derivatives degradation

- Glucose-1-phosphate + TTP ⇌ PPi + dTDPglucose in the cytosol. dTTP:alpha-D-glucose-1-phosphate thymidylyltransferase (EC 2.7.7.24), encoded by Rectum_out_p_ctg_gfa_seq_fa_len_circular_1680091_1679216.
- dTDPglucose → H2O + dTDP-4-oxo-6-deoxy-D-glucose in the cytosol. dTDPglucose 4,6-hydro-lyase (EC 4.2.1.46), encoded by Rectum_out_p_ctg_gfa_seq_fa_len_circular_1678613_1677660.
Subsystem: dTDP-D-forosamine biosynthesis

- Glucose-1-phosphate + TTP ⇌ PPi + dTDPglucose in the cytosol. dTTP:alpha-D-glucose-1-phosphate thymidylyltransferase (EC 2.7.7.24), encoded by Rectum_out_p_ctg_gfa_seq_fa_len_circular_1680091_1679216.
- dTDPglucose → H2O + dTDP-4-oxo-6-deoxy-D-glucose in the cytosol. dTDPglucose 4,6-hydro-lyase (EC 4.2.1.46), encoded by Rectum_out_p_ctg_gfa_seq_fa_len_circular_1678613_1677660.
Subsystem: dTDP-D-desosamine biosynthesis

- Glucose-1-phosphate + TTP ⇌ PPi + dTDPglucose in the cytosol. dTTP:alpha-D-glucose-1-phosphate thymidylyltransferase (EC 2.7.7.24), encoded by Rectum_out_p_ctg_gfa_seq_fa_len_circular_1680091_1679216.
- dTDPglucose → H2O + dTDP-4-oxo-6-deoxy-D-glucose in the cytosol. dTDPglucose 4,6-hydro-lyase (EC 4.2.1.46), encoded by Rectum_out_p_ctg_gfa_seq_fa_len_circular_1678613_1677660.
Subsystem: dTDP-3-acetamido-alpha-D-fucose biosynthesis

- Glucose-1-phosphate + TTP ⇌ PPi + dTDPglucose in the cytosol. dTTP:alpha-D-glucose-1-phosphate thymidylyltransferase (EC 2.7.7.24), encoded by Rectum_out_p_ctg_gfa_seq_fa_len_circular_1680091_1679216.
- dTDPglucose → H2O + dTDP-4-oxo-6-deoxy-D-glucose in the cytosol. dTDPglucose 4,6-hydro-lyase (EC 4.2.1.46), encoded by Rectum_out_p_ctg_gfa_seq_fa_len_circular_1678613_1677660.
Subsystem: dTDP-D-olivose, dTDP-D-oliose and dTDP-D-mycarose biosynthesis

- Glucose-1-phosphate + TTP ⇌ PPi + dTDPglucose in the cytosol. dTTP:alpha-D-glucose-1-phosphate thymidylyltransferase (EC 2.7.7.24), encoded by Rectum_out_p_ctg_gfa_seq_fa_len_circular_1680091_1679216.
- dTDPglucose → H2O + dTDP-4-oxo-6-deoxy-D-glucose in the cytosol. dTDPglucose 4,6-hydro-lyase (EC 4.2.1.46), encoded by Rectum_out_p_ctg_gfa_seq_fa_len_circular_1678613_1677660.
Subsystem: dTDP-L-olivose biosynthesis

- Glucose-1-phosphate + TTP ⇌ PPi + dTDPglucose in the cytosol. dTTP:alpha-D-glucose-1-phosphate thymidylyltransferase (EC 2.7.7.24), encoded by Rectum_out_p_ctg_gfa_seq_fa_len_circular_1680091_1679216.
- dTDPglucose → H2O + dTDP-4-oxo-6-deoxy-D-glucose in the cytosol. dTDPglucose 4,6-hydro-lyase (EC 4.2.1.46), encoded by Rectum_out_p_ctg_gfa_seq_fa_len_circular_1678613_1677660.
Subsystem: dTDP-L-mycarose biosynthesis

- Glucose-1-phosphate + TTP ⇌ PPi + dTDPglucose in the cytosol. dTTP:alpha-D-glucose-1-phosphate thymidylyltransferase (EC 2.7.7.24), encoded by Rectum_out_p_ctg_gfa_seq_fa_len_circular_1680091_1679216.
- dTDPglucose → H2O + dTDP-4-oxo-6-deoxy-D-glucose in the cytosol. dTDPglucose 4,6-hydro-lyase (EC 4.2.1.46), encoded by Rectum_out_p_ctg_gfa_seq_fa_len_circular_1678613_1677660.
Subsystem: dTDP-L-megosamine biosynthesis

- Glucose-1-phosphate + TTP ⇌ PPi + dTDPglucose in the cytosol. dTTP:alpha-D-glucose-1-phosphate thymidylyltransferase (EC 2.7.7.24), encoded by Rectum_out_p_ctg_gfa_seq_fa_len_circular_1680091_1679216.
- dTDPglucose → H2O + dTDP-4-oxo-6-deoxy-D-glucose in the cytosol. dTDPglucose 4,6-hydro-lyase (EC 4.2.1.46), encoded by Rectum_out_p_ctg_gfa_seq_fa_len_circular_1678613_1677660.
Subsystem: dTDP-4-O-demethyl-beta-L-noviose biosynthesis

- Glucose-1-phosphate + TTP ⇌ PPi + dTDPglucose in the cytosol. dTTP:alpha-D-glucose-1-phosphate thymidylyltransferase (EC 2.7.7.24), encoded by Rectum_out_p_ctg_gfa_seq_fa_len_circular_1680091_1679216.
- dTDPglucose → H2O + dTDP-4-oxo-6-deoxy-D-glucose in the cytosol. dTDPglucose 4,6-hydro-lyase (EC 4.2.1.46), encoded by Rectum_out_p_ctg_gfa_seq_fa_len_circular_1678613_1677660.
Subsystem: dTDP-D-beta-fucofuranose biosynthesis

- Glucose-1-phosphate + TTP ⇌ PPi + dTDPglucose in the cytosol. dTTP:alpha-D-glucose-1-phosphate thymidylyltransferase (EC 2.7.7.24), encoded by Rectum_out_p_ctg_gfa_seq_fa_len_circular_1680091_1679216.
- dTDPglucose → H2O + dTDP-4-oxo-6-deoxy-D-glucose in the cytosol. dTDPglucose 4,6-hydro-lyase (EC 4.2.1.46), encoded by Rectum_out_p_ctg_gfa_seq_fa_len_circular_1678613_1677660.
Subsystem: dTDP-N-acetylthomosamine biosynthesis

- Glucose-1-phosphate + TTP ⇌ PPi + dTDPglucose in the cytosol. dTTP:alpha-D-glucose-1-phosphate thymidylyltransferase (EC 2.7.7.24), encoded by Rectum_out_p_ctg_gfa_seq_fa_len_circular_1680091_1679216.
- dTDPglucose → H2O + dTDP-4-oxo-6-deoxy-D-glucose in the cytosol. dTDPglucose 4,6-hydro-lyase (EC 4.2.1.46), encoded by Rectum_out_p_ctg_gfa_seq_fa_len_circular_1678613_1677660.
Subsystem: dTDP-N-acetylviosamine biosynthesis

- Glucose-1-phosphate + TTP ⇌ PPi + dTDPglucose in the cytosol. dTTP:alpha-D-glucose-1-phosphate thymidylyltransferase (EC 2.7.7.24), encoded by Rectum_out_p_ctg_gfa_seq_fa_len_circular_1680091_1679216.
- dTDPglucose → H2O + dTDP-4-oxo-6-deoxy-D-glucose in the cytosol. dTDPglucose 4,6-hydro-lyase (EC 4.2.1.46), encoded by Rectum_out_p_ctg_gfa_seq_fa_len_circular_1678613_1677660.
Subsystem: dTDP-3-acetamido-3,6-dideoxy-alpha-D-glucose biosynthesis

- Glucose-1-phosphate + TTP ⇌ PPi + dTDPglucose in the cytosol. dTTP:alpha-D-glucose-1-phosphate thymidylyltransferase (EC 2.7.7.24), encoded by Rectum_out_p_ctg_gfa_seq_fa_len_circular_1680091_1679216.
- dTDPglucose → H2O + dTDP-4-oxo-6-deoxy-D-glucose in the cytosol. dTDPglucose 4,6-hydro-lyase (EC 4.2.1.46), encoded by Rectum_out_p_ctg_gfa_seq_fa_len_circular_1678613_1677660.
Subsystem: dTDP-6-deoxy-alpha-D-allose biosynthesis

- Glucose-1-phosphate + TTP ⇌ PPi + dTDPglucose in the cytosol. dTTP:alpha-D-glucose-1-phosphate thymidylyltransferase (EC 2.7.7.24), encoded by Rectum_out_p_ctg_gfa_seq_fa_len_circular_1680091_1679216.
- dTDPglucose → H2O + dTDP-4-oxo-6-deoxy-D-glucose in the cytosol. dTDPglucose 4,6-hydro-lyase (EC 4.2.1.46), encoded by Rectum_out_p_ctg_gfa_seq_fa_len_circular_1678613_1677660.
Subsystem: dTDP-alpha-D-mycaminose biosynthesis

- Glucose-1-phosphate + TTP ⇌ PPi + dTDPglucose in the cytosol. dTTP:alpha-D-glucose-1-phosphate thymidylyltransferase (EC 2.7.7.24), encoded by Rectum_out_p_ctg_gfa_seq_fa_len_circular_1680091_1679216.
- dTDPglucose → H2O + dTDP-4-oxo-6-deoxy-D-glucose in the cytosol. dTDPglucose 4,6-hydro-lyase (EC 4.2.1.46), encoded by Rectum_out_p_ctg_gfa_seq_fa_len_circular_1678613_1677660.
Subsystem: dTDP-beta-L-4-epi-vancosamine biosynthesis

- Glucose-1-phosphate + TTP ⇌ PPi + dTDPglucose in the cytosol. dTTP:alpha-D-glucose-1-phosphate thymidylyltransferase (EC 2.7.7.24), encoded by Rectum_out_p_ctg_gfa_seq_fa_len_circular_1680091_1679216.
- dTDPglucose → H2O + dTDP-4-oxo-6-deoxy-D-glucose in the cytosol. dTDPglucose 4,6-hydro-lyase (EC 4.2.1.46), encoded by Rectum_out_p_ctg_gfa_seq_fa_len_circular_1678613_1677660.
Subsystem: dTDP-beta-L-digitoxose biosynthesis

- Glucose-1-phosphate + TTP ⇌ PPi + dTDPglucose in the cytosol. dTTP:alpha-D-glucose-1-phosphate thymidylyltransferase (EC 2.7.7.24), encoded by Rectum_out_p_ctg_gfa_seq_fa_len_circular_1680091_1679216.
- dTDPglucose → H2O + dTDP-4-oxo-6-deoxy-D-glucose in the cytosol. dTDPglucose 4,6-hydro-lyase (EC 4.2.1.46), encoded by Rectum_out_p_ctg_gfa_seq_fa_len_circular_1678613_1677660.
Subsystem: dTDP-D-ravidosamine and dTDP-4-acetyl-D-ravidosamine biosynthesis

- Glucose-1-phosphate + TTP ⇌ PPi + dTDPglucose in the cytosol. dTTP:alpha-D-glucose-1-phosphate thymidylyltransferase (EC 2.7.7.24), encoded by Rectum_out_p_ctg_gfa_seq_fa_len_circular_1680091_1679216.
- dTDPglucose → H2O + dTDP-4-oxo-6-deoxy-D-glucose in the cytosol. dTDPglucose 4,6-hydro-lyase (EC 4.2.1.46), encoded by Rectum_out_p_ctg_gfa_seq_fa_len_circular_1678613_1677660.
Subsystem: dTDP-L-daunosamine biosynthesis

- Glucose-1-phosphate + TTP ⇌ PPi + dTDPglucose in the cytosol. dTTP:alpha-D-glucose-1-phosphate thymidylyltransferase (EC 2.7.7.24), encoded by Rectum_out_p_ctg_gfa_seq_fa_len_circular_1680091_1679216.
- dTDPglucose → H2O + dTDP-4-oxo-6-deoxy-D-glucose in the cytosol. dTDPglucose 4,6-hydro-lyase (EC 4.2.1.46), encoded by Rectum_out_p_ctg_gfa_seq_fa_len_circular_1678613_1677660.
Subsystem: dTDP-sibirosamine biosynthesis

- H+ + NADH + Propanal ⇌ NAD + Optal in the cytosol. Propane-1,3-diol:NAD+ 1-oxidoreductase (EC 1.1.1.1), encoded by Rectum_out_p_ctg_gfa_seq_fa_len_circular_1017772_1016630 or Rectum_out_p_ctg_gfa_seq_fa_len_circular_203607_206210.
- NAD + 1,3-Propanediol ⇌ H+ + NADH + 3-Hydroxypropanal in the cytosol. propane-1,3-diol:NAD+ 1-oxidoreductase (EC 1.1.1.202), encoded by Rectum_out_p_ctg_gfa_seq_fa_len_circular_1017772_1016630 or Rectum_out_p_ctg_gfa_seq_fa_len_circular_203607_206210.
Subsystem: glycerol degradation III

- H2O + NAD + 5-Oxopentanoate ⇌ 2 H+ + NADH + Glutarate in the cytosol. glutarate-semialdehyde:NAD+ oxidoreductase (EC 1.2.1.20), encoded by Rectum_out_p_ctg_gfa_seq_fa_len_circular_1019303_1017876.
Subsystem: L-lysine degradation IV

- H2O + NAD + alpha-Tolualdehyde ⇌ H+ + NADH + PACT in the cytosol. Phenylacetaldehyde:NAD+ oxidoreductase (EC 1.2.1.5), encoded by Rectum_out_p_ctg_gfa_seq_fa_len_circular_1019303_1017888.
Subsystem: phenylethylamine degradation I

- H2O + NAD + alpha-Tolualdehyde ⇌ H+ + NADH + PACT in the cytosol. Phenylacetaldehyde:NAD+ oxidoreductase (EC 1.2.1.5), encoded by Rectum_out_p_ctg_gfa_seq_fa_len_circular_1019303_1017888.
Subsystem: L-phenylalanine degradation II (anaerobic)

- H2O + NAD + alpha-Tolualdehyde ⇌ H+ + NADH + PACT in the cytosol. Phenylacetaldehyde:NAD+ oxidoreductase (EC 1.2.1.5), encoded by Rectum_out_p_ctg_gfa_seq_fa_len_circular_1019303_1017888.
Subsystem: phenylethylamine degradation II

- H2O + NAD + alpha-Tolualdehyde ⇌ H+ + NADH + PACT in the cytosol. Phenylacetaldehyde:NAD+ oxidoreductase (EC 1.2.1.5), encoded by Rectum_out_p_ctg_gfa_seq_fa_len_circular_1019303_1017888.
Subsystem: styrene degradation

- H2O + NAD + alpha-Tolualdehyde ⇌ H+ + NADH + PACT in the cytosol. Phenylacetaldehyde:NAD+ oxidoreductase (EC 1.2.1.5), encoded by Rectum_out_p_ctg_gfa_seq_fa_len_circular_1019303_1017888.
Subsystem: phenylethanol degradation

- H2O + NAD + Betaine aldehyde → 2 H+ + NADH + BET in the cytosol. p-cumic alcohol:NAD+ oxidoreductase (EC 1.2.1.8), encoded by Rectum_out_p_ctg_gfa_seq_fa_len_circular_1019303_1017888.
- H2O + NADP + Betaine aldehyde ⇌ 2 H+ + NADPH + BET in the cytosol. p-Cumic alcohol:NADP+ oxidoreductase (EC 1.2.1.8), encoded by Rectum_out_p_ctg_gfa_seq_fa_len_circular_1019303_1017888.
Subsystem: glycine betaine biosynthesis I (Gram-negative bacteria)

- H2O + NAD + Betaine aldehyde → 2 H+ + NADH + BET in the cytosol. p-cumic alcohol:NAD+ oxidoreductase (EC 1.2.1.8), encoded by Rectum_out_p_ctg_gfa_seq_fa_len_circular_1019303_1017888.
- H2O + NADP + Betaine aldehyde ⇌ 2 H+ + NADPH + BET in the cytosol. p-Cumic alcohol:NADP+ oxidoreductase (EC 1.2.1.8), encoded by Rectum_out_p_ctg_gfa_seq_fa_len_circular_1019303_1017888.
Subsystem: choline degradation I

- H2O + NAD + Betaine aldehyde → 2 H+ + NADH + BET in the cytosol. p-cumic alcohol:NAD+ oxidoreductase (EC 1.2.1.8), encoded by Rectum_out_p_ctg_gfa_seq_fa_len_circular_1019303_1017888.
- H2O + NADP + Betaine aldehyde ⇌ 2 H+ + NADPH + BET in the cytosol. p-Cumic alcohol:NADP+ oxidoreductase (EC 1.2.1.8), encoded by Rectum_out_p_ctg_gfa_seq_fa_len_circular_1019303_1017888.
Subsystem: glycine betaine biosynthesis II (Gram-positive bacteria)

- H2O + NAD + 4-Hydroxyphenylacetaldehyde ⇌ 2 H+ + NADH + 4-Hydroxyphenylacetate in the cytosol. 4-Hydroxyphenylacetaldehyde:NAD+ oxidoreductase (EC 1.2.1.53), encoded by Rectum_out_p_ctg_gfa_seq_fa_len_circular_1019303_1017876.
Subsystem: TYR-DEG-4HPAC

- H2O + NAD + 2-Hydroxymuconic semialdehyde ⇌ 2 H+ + NADH + 2-Hydroxymuconate in the cytosol. 2-Hydroxymuconate semialdehyde:NAD+ 6-oxidoreductase (EC 1.2.1.85), encoded by Rectum_out_p_ctg_gfa_seq_fa_len_circular_1019312_1017879.
Subsystem: catechol degradation to 2-hydroxypentadienoate II

- H2O + NAD + 2-Hydroxymuconic semialdehyde ⇌ 2 H+ + NADH + 2-Hydroxymuconate in the cytosol. 2-Hydroxymuconate semialdehyde:NAD+ 6-oxidoreductase (EC 1.2.1.85), encoded by Rectum_out_p_ctg_gfa_seq_fa_len_circular_1019312_1017879.
Subsystem: protocatechuate degradation III (para-cleavage pathway)

- H2O + NAD + 2-Hydroxymuconic semialdehyde ⇌ 2 H+ + NADH + 2-Hydroxymuconate in the cytosol. 2-Hydroxymuconate semialdehyde:NAD+ 6-oxidoreductase (EC 1.2.1.85), encoded by Rectum_out_p_ctg_gfa_seq_fa_len_circular_1019312_1017879.
Subsystem: 4-amino-3-hydroxybenzoate degradation

- H2O + NAD + 2-Hydroxymuconic semialdehyde ⇌ 2 H+ + NADH + 2-Hydroxymuconate in the cytosol. 2-Hydroxymuconate semialdehyde:NAD+ 6-oxidoreductase (EC 1.2.1.85), encoded by Rectum_out_p_ctg_gfa_seq_fa_len_circular_1019312_1017879.
Subsystem: 2,3-dihydroxybenzoate degradation

- H2O + NAD + 4-Guanidinobutanal ⇌ 2 H+ + NADH + 4-Guanidinobutanoate in the cytosol. 4-Guanidinobutanal:NAD+ 1-oxidoreductase (EC 1.2.1.54), encoded by Rectum_out_p_ctg_gfa_seq_fa_len_circular_1019303_1017876.
Subsystem: L-arginine degradation VIII (arginine oxidase pathway)

- H2O + NAD + 4-Guanidinobutanal ⇌ 2 H+ + NADH + 4-Guanidinobutanoate in the cytosol. 4-Guanidinobutanal:NAD+ 1-oxidoreductase (EC 1.2.1.54), encoded by Rectum_out_p_ctg_gfa_seq_fa_len_circular_1019303_1017876.
Subsystem: L-arginine degradation IX (arginine:pyruvate transaminase pathway)

- ATP + D-Tagatose 6-phosphate → H+ + ADP + D-Tagatose 1,6-biphosphate in the cytosol. ATP:D-tagatose-6-phosphate 1-phosphotransferase (EC 2.7.1.11), encoded by Rectum_out_p_ctg_gfa_seq_fa_len_circular_767306_768439.
Subsystem: fructose degradation

- H2O + NAD + 2-Aminomuconate semialdehyde ⇌ 3 H+ + NADH + o-Aminomuconate in the cytosol. 2-Aminomuconate semialdehyde:NAD+ 6-oxidoreductase (EC 1.2.1.32), encoded by Rectum_out_p_ctg_gfa_seq_fa_len_circular_1019303_1017876.
- H2O + NAD + 2-Hydroxy-5-methyl-cis,cis-muconic semialdehyde ⇌ 2 H+ + NADH + 2-Hydroxy-5-methyl-cis,cis-muconate in the cytosol. 2-hydroxy-5-methyl-cis,cis-muconic semialdehyde:NAD+ 6-oxidoreductase (EC 1.2.1.32), encoded by Rectum_out_p_ctg_gfa_seq_fa_len_circular_1019303_1017876.
Subsystem: 4-nitrotoluene degradation II

- H2O + NAD + 2-Aminomuconate semialdehyde ⇌ 3 H+ + NADH + o-Aminomuconate in the cytosol. 2-Aminomuconate semialdehyde:NAD+ 6-oxidoreductase (EC 1.2.1.32), encoded by Rectum_out_p_ctg_gfa_seq_fa_len_circular_1019303_1017876.
- H2O + NAD + 2-Hydroxy-5-methyl-cis,cis-muconic semialdehyde ⇌ 2 H+ + NADH + 2-Hydroxy-5-methyl-cis,cis-muconate in the cytosol. 2-hydroxy-5-methyl-cis,cis-muconic semialdehyde:NAD+ 6-oxidoreductase (EC 1.2.1.32), encoded by Rectum_out_p_ctg_gfa_seq_fa_len_circular_1019303_1017876.
Subsystem: 4-chloronitrobenzene degradation

- H2O + NAD + 2-Aminomuconate semialdehyde ⇌ 3 H+ + NADH + o-Aminomuconate in the cytosol. 2-Aminomuconate semialdehyde:NAD+ 6-oxidoreductase (EC 1.2.1.32), encoded by Rectum_out_p_ctg_gfa_seq_fa_len_circular_1019303_1017876.
- H2O + NAD + 2-Hydroxy-5-methyl-cis,cis-muconic semialdehyde ⇌ 2 H+ + NADH + 2-Hydroxy-5-methyl-cis,cis-muconate in the cytosol. 2-hydroxy-5-methyl-cis,cis-muconic semialdehyde:NAD+ 6-oxidoreductase (EC 1.2.1.32), encoded by Rectum_out_p_ctg_gfa_seq_fa_len_circular_1019303_1017876.
Subsystem: 2-amino-3-carboxymuconate semialdehyde degradation to 2-hydroxypentadienoate

- H2O + NAD + 2-Aminomuconate semialdehyde ⇌ 3 H+ + NADH + o-Aminomuconate in the cytosol. 2-Aminomuconate semialdehyde:NAD+ 6-oxidoreductase (EC 1.2.1.32), encoded by Rectum_out_p_ctg_gfa_seq_fa_len_circular_1019303_1017876.
- H2O + NAD + 2-Hydroxy-5-methyl-cis,cis-muconic semialdehyde ⇌ 2 H+ + NADH + 2-Hydroxy-5-methyl-cis,cis-muconate in the cytosol. 2-hydroxy-5-methyl-cis,cis-muconic semialdehyde:NAD+ 6-oxidoreductase (EC 1.2.1.32), encoded by Rectum_out_p_ctg_gfa_seq_fa_len_circular_1019303_1017876.
Subsystem: 2-aminophenol degradation

- ATP + H2CO3 + Dimethylacryloyl-CoA → Phosphate + H+ + ADP + 3-Methylglutaconyl-CoA in the cytosol. 3-Methylcrotonoyl-CoA:carbon-dioxide ligase (ADP-forming) (EC 6.4.1.4), encoded by Rectum_out_p_ctg_gfa_seq_fa_len_circular_331414_332754.
Subsystem: L-leucine degradation I

- H2O + NAD + 5-Carboxymethyl-2-hydroxymuconic semialdehyde ⇌ 2 H+ + NADH + 5-Carboxymethyl-2-hydroxymuconate in the cytosol. 5-carboxymethyl-2-hydroxymuconic-semialdehyde:NAD+ oxidoreductase (EC 1.2.1.60), encoded by Rectum_out_p_ctg_gfa_seq_fa_len_circular_1019303_1017888.
Subsystem: protocatechuate degradation I (meta-cleavage pathway)

- H2O + NADP + 6-Oxohexanoate ⇌ 2 H+ + NADPH + Adipate in the cytosol. 6-Oxohexanoate:NADP oxidoreductase (EC 1.2.1.63), encoded by Rectum_out_p_ctg_gfa_seq_fa_len_circular_1019312_1017879.
Subsystem: cyclohexanol degradation

- H2O + NADP + 6-Oxohexanoate ⇌ 2 H+ + NADPH + Adipate in the cytosol. 6-Oxohexanoate:NADP oxidoreductase (EC 1.2.1.63), encoded by Rectum_out_p_ctg_gfa_seq_fa_len_circular_1019312_1017879.
Subsystem: nylon-6 oligomer degradation

- NAD + 4-Sulfobenzyl alcohol ⇌ H+ + NADH + 4-Sulfobenzaldehyde in the cytosol. 4-(hydroxymethyl)benzenesulfonate:NAD+ oxidoreductase (EC 1.1.1.257), encoded by Rectum_out_p_ctg_gfa_seq_fa_len_circular_1019303_1017888.
- H2O + NAD + 4-Sulfobenzaldehyde ⇌ 2 H+ + NADH + 4-Sulfobenzoate in the cytosol. 4-formylbenzenesulfonate:NAD+ oxidoreductase (EC 1.2.1.62), encoded by Rectum_out_p_ctg_gfa_seq_fa_len_circular_1019303_1017888.
Subsystem: 4-toluenesulfonate degradation I

- 2 H+ + NADPH + Acetoacetyl-CoA → NADP + 3-Hydroxybutanoyl-CoA in the cytosol. (S)-3-Hydroxybutanoyl-CoA:NADP+ oxidoreductase (EC 1.1.1.36), encoded by Rectum_out_p_ctg_gfa_seq_fa_len_circular_327548_328285.
Subsystem: PYR-TO-BUT-NADPH

- H2O + NAD + Vanillin → 2 H+ + NADH + Vanillate in the cytosol. vanillin:NAD oxidoreductase (EC 1.2.1.67), encoded by Rectum_out_p_ctg_gfa_seq_fa_len_circular_1019303_1017876.
- H2O + NAD + Protocatechualdehyde ⇌ H+ + NADH + Protocatechuate in the cytosol. Vanillin: NAD oxidoreductase (34dhbald) (EC 1.2.1.67), encoded by Rectum_out_p_ctg_gfa_seq_fa_len_circular_1019303_1017876.
Subsystem: 4-coumarate degradation (anaerobic)

- H2O + NAD + Vanillin → 2 H+ + NADH + Vanillate in the cytosol. vanillin:NAD oxidoreductase (EC 1.2.1.67), encoded by Rectum_out_p_ctg_gfa_seq_fa_len_circular_1019303_1017876.
- H2O + NAD + Protocatechualdehyde ⇌ H+ + NADH + Protocatechuate in the cytosol. Vanillin: NAD oxidoreductase (34dhbald) (EC 1.2.1.67), encoded by Rectum_out_p_ctg_gfa_seq_fa_len_circular_1019303_1017876.
Subsystem: vanillin and vanillate degradation I

- H2O + NAD + Vanillin → 2 H+ + NADH + Vanillate in the cytosol. vanillin:NAD oxidoreductase (EC 1.2.1.67), encoded by Rectum_out_p_ctg_gfa_seq_fa_len_circular_1019303_1017876.
- H2O + NAD + Protocatechualdehyde ⇌ H+ + NADH + Protocatechuate in the cytosol. Vanillin: NAD oxidoreductase (34dhbald) (EC 1.2.1.67), encoded by Rectum_out_p_ctg_gfa_seq_fa_len_circular_1019303_1017876.
Subsystem: vanillin and vanillate degradation II

- H2O + NAD + Vanillin → 2 H+ + NADH + Vanillate in the cytosol. vanillin:NAD oxidoreductase (EC 1.2.1.67), encoded by Rectum_out_p_ctg_gfa_seq_fa_len_circular_1019303_1017876.
- H2O + NAD + Protocatechualdehyde ⇌ H+ + NADH + Protocatechuate in the cytosol. Vanillin: NAD oxidoreductase (34dhbald) (EC 1.2.1.67), encoded by Rectum_out_p_ctg_gfa_seq_fa_len_circular_1019303_1017876.
Subsystem: 4-coumarate degradation (aerobic)

- H2O + NAD + Vanillin → 2 H+ + NADH + Vanillate in the cytosol. vanillin:NAD oxidoreductase (EC 1.2.1.67), encoded by Rectum_out_p_ctg_gfa_seq_fa_len_circular_1019303_1017876.
- H2O + NAD + Protocatechualdehyde ⇌ H+ + NADH + Protocatechuate in the cytosol. Vanillin: NAD oxidoreductase (34dhbald) (EC 1.2.1.67), encoded by Rectum_out_p_ctg_gfa_seq_fa_len_circular_1019303_1017876.
Subsystem: trans-caffeate degradation (aerobic)

- H2O + NAD + Sulfoacetaldehyde ⇌ 2 H+ + NADH + Sulfoacetate in the cytosol. sulfoacetaldehyde:NAD+ oxidoreductase (EC 1.2.1.73), encoded by Rectum_out_p_ctg_gfa_seq_fa_len_circular_1019303_1017888.
Subsystem: sulfoacetaldehyde degradation II

- Acetyl-CoA + carboxybiotin → Malonyl-CoA + BIOT in the cytosol. Acetyl-CoA carbon-dioxide ligase (EC 2.1.3.15), encoded by Rectum_out_p_ctg_gfa_seq_fa_len_circular_332981_333763 and Rectum_out_p_ctg_gfa_seq_fa_len_circular_333949_334731.
- Acetyl-CoA + Carboxybiotin-carboxyl-carrier protein → Malonyl-CoA + Holo-[carboxylase] in the cytosol. Acetyl-CoA:carbon-dioxide ligase (ADP-forming) (EC 2.1.3.15), encoded by Rectum_out_p_ctg_gfa_seq_fa_len_circular_332981_333763 and Rectum_out_p_ctg_gfa_seq_fa_len_circular_333949_334731.
Subsystem: candicidin biosynthesis

- Malonyl-CoA + ACP → CoA + Malonyl-acyl-carrierprotein- in the cytosol. Malonyl-CoA:[acyl-carrier-protein] S-malonyltransferase (EC 2.3.1.39), encoded by Rectum_out_p_ctg_gfa_seq_fa_len_circular_1064524_1063010 or Rectum_out_p_ctg_gfa_seq_fa_len_circular_326576_327505 or Rectum_out_p_ctg_gfa_seq_fa_len_circular_327623_328285.
Subsystem: mycobactin biosynthesis

- Malonyl-CoA + ACP → CoA + Malonyl-acyl-carrierprotein- in the cytosol. Malonyl-CoA:[acyl-carrier-protein] S-malonyltransferase (EC 2.3.1.39), encoded by Rectum_out_p_ctg_gfa_seq_fa_len_circular_1064524_1063010 or Rectum_out_p_ctg_gfa_seq_fa_len_circular_326576_327505 or Rectum_out_p_ctg_gfa_seq_fa_len_circular_327623_328285.
Subsystem: mupirocin biosynthesis

- Malonyl-CoA + ACP → CoA + Malonyl-acyl-carrierprotein- in the cytosol. Malonyl-CoA:[acyl-carrier-protein] S-malonyltransferase (EC 2.3.1.39), encoded by Rectum_out_p_ctg_gfa_seq_fa_len_circular_1064524_1063010 or Rectum_out_p_ctg_gfa_seq_fa_len_circular_326576_327505 or Rectum_out_p_ctg_gfa_seq_fa_len_circular_327623_328285.
Subsystem: bryostatin biosynthesis

- Malonyl-CoA + ACP → CoA + Malonyl-acyl-carrierprotein- in the cytosol. Malonyl-CoA:[acyl-carrier-protein] S-malonyltransferase (EC 2.3.1.39), encoded by Rectum_out_p_ctg_gfa_seq_fa_len_circular_1064524_1063010 or Rectum_out_p_ctg_gfa_seq_fa_len_circular_326576_327505 or Rectum_out_p_ctg_gfa_seq_fa_len_circular_327623_328285.
Subsystem: pederin biosynthesis

- Malonyl-CoA + ACP → CoA + Malonyl-acyl-carrierprotein- in the cytosol. Malonyl-CoA:[acyl-carrier-protein] S-malonyltransferase (EC 2.3.1.39), encoded by Rectum_out_p_ctg_gfa_seq_fa_len_circular_1064524_1063010 or Rectum_out_p_ctg_gfa_seq_fa_len_circular_326576_327505 or Rectum_out_p_ctg_gfa_seq_fa_len_circular_327623_328285.
Subsystem: PWY-8438

- ATP + L-Serine + tRNA(Ser) ⇌ PPi + 2 H+ + AMP + L-Seryl-tRNA(Ser) in the cytosol. L-Serine:tRNA(Ser) ligase (AMP-forming) (EC 6.1.1.11), encoded by Rectum_out_p_ctg_gfa_seq_fa_len_circular_260074_258818.
Subsystem: L-selenocysteine biosynthesis I (bacteria)

- Base Q + tRNA guanine ⇌ H+ + Guanine + tRNA queuine in the cytosol. tRNA-guanine:queuine tRNA-ribosyltransferase (EC 2.4.2.29), encoded by Rectum_out_p_ctg_gfa_seq_fa_len_circular_530766_531863.
Subsystem: queuosine biosynthesis

- Base Q + tRNA guanine ⇌ H+ + Guanine + tRNA queuine in the cytosol. tRNA-guanine:queuine tRNA-ribosyltransferase (EC 2.4.2.29), encoded by Rectum_out_p_ctg_gfa_seq_fa_len_circular_530766_531863.
Subsystem: queuosine biosynthesis III (queuosine salvage)

- ATP + Deoxynucleoside phosphate ⇌ ADP + Deoxynucleoside diphosphate in the cytosol. ATP:deoxynucleoside-phosphate phosphotransferase (EC 2.7.4.25, 2.7.4.14, 2.7.4.13), encoded by Rectum_out_p_ctg_gfa_seq_fa_len_circular_451958_452590.
Subsystem: pyrimidine deoxyribonucleotide phosphorylation

- 3 H+ + 3 NADPH + 3 O2 + Methostenol → 4 H2O + 3 NADP + CO2 + Lathosterol in the cytosol. rxn06655 (EC 1.1.1.170), encoded by Rectum_out_p_ctg_gfa_seq_fa_len_circular_1863112_1859669.
Subsystem: sterol biosynthesis (methylotrophs)

- ATP + L-Glutamate + tRNA-Glu → PPi + H+ + AMP + L-Glutamyl-tRNA-Glu in the cytosol. L-Glutamate:tRNA(Glu) ligase (AMP-forming) (EC 6.1.1.24), encoded by Rectum_out_p_ctg_gfa_seq_fa_len_circular_255200_256765.
Subsystem: tetrapyrrole biosynthesis I (from glutamate)

- 3 H+ + NADH + 2 Reducedferredoxin → NAD + 2 Oxidizedferredoxin + 2 H2 in the cytosol. electron bifurcating hydrogenase (NAD, ferredoxin) (EC 1.12.1.4), encoded by Rectum_out_p_ctg_gfa_seq_fa_len_circular_1357853_1356126 and Rectum_out_p_ctg_gfa_seq_fa_len_circular_1360536_1358782.
Subsystem: hydrogen production I

- L-Cysteine + a [ThiI sulfur-carrier protein]-L-cysteine → L-Alanine + a ThiI persulfide in the cytosol. RXN-9787 (EC 2.8.1.7), encoded by Rectum_out_p_ctg_gfa_seq_fa_len_circular_1437657_1436614.
- 2 Reducedferredoxin + a ThiI persulfide + Adenylated-ThiS-Proteins → AMP + 2 Oxidizedferredoxin + a [ThiI sulfur-carrier protein]-L-cysteine + C-terminal Gly-NH-CH(2)-C(O)SH residue in the cytosol. RXN-9788 (EC 2.8.1.7), encoded by Rectum_out_p_ctg_gfa_seq_fa_len_circular_1437657_1436614.
Subsystem: L-alanine biosynthesis III

- L-Cysteine + a [ThiI sulfur-carrier protein]-L-cysteine → L-Alanine + a ThiI persulfide in the cytosol. RXN-9787 (EC 2.8.1.7), encoded by Rectum_out_p_ctg_gfa_seq_fa_len_circular_1437657_1436614.
- 2 Reducedferredoxin + a ThiI persulfide + Adenylated-ThiS-Proteins → AMP + 2 Oxidizedferredoxin + a [ThiI sulfur-carrier protein]-L-cysteine + C-terminal Gly-NH-CH(2)-C(O)SH residue in the cytosol. RXN-9788 (EC 2.8.1.7), encoded by Rectum_out_p_ctg_gfa_seq_fa_len_circular_1437657_1436614.
Subsystem: molybdopterin biosynthesis

- L-Cysteine + a [ThiI sulfur-carrier protein]-L-cysteine → L-Alanine + a ThiI persulfide in the cytosol. RXN-9787 (EC 2.8.1.7), encoded by Rectum_out_p_ctg_gfa_seq_fa_len_circular_1437657_1436614.
- 2 Reducedferredoxin + a ThiI persulfide + Adenylated-ThiS-Proteins → AMP + 2 Oxidizedferredoxin + a [ThiI sulfur-carrier protein]-L-cysteine + C-terminal Gly-NH-CH(2)-C(O)SH residue in the cytosol. RXN-9788 (EC 2.8.1.7), encoded by Rectum_out_p_ctg_gfa_seq_fa_len_circular_1437657_1436614.
Subsystem: thiazole component of thiamine diphosphate biosynthesis II

- L-Cysteine + a [ThiI sulfur-carrier protein]-L-cysteine → L-Alanine + a ThiI persulfide in the cytosol. RXN-9787 (EC 2.8.1.7), encoded by Rectum_out_p_ctg_gfa_seq_fa_len_circular_1437657_1436614.
- 2 Reducedferredoxin + a ThiI persulfide + Adenylated-ThiS-Proteins → AMP + 2 Oxidizedferredoxin + a [ThiI sulfur-carrier protein]-L-cysteine + C-terminal Gly-NH-CH(2)-C(O)SH residue in the cytosol. RXN-9788 (EC 2.8.1.7), encoded by Rectum_out_p_ctg_gfa_seq_fa_len_circular_1437657_1436614.
Subsystem: thiazole component of thiamine diphosphate biosynthesis I

- L-Cysteine + a [ThiI sulfur-carrier protein]-L-cysteine → L-Alanine + a ThiI persulfide in the cytosol. RXN-9787 (EC 2.8.1.7), encoded by Rectum_out_p_ctg_gfa_seq_fa_len_circular_1437657_1436614.
- 2 Reducedferredoxin + a ThiI persulfide + Adenylated-ThiS-Proteins → AMP + 2 Oxidizedferredoxin + a [ThiI sulfur-carrier protein]-L-cysteine + C-terminal Gly-NH-CH(2)-C(O)SH residue in the cytosol. RXN-9788 (EC 2.8.1.7), encoded by Rectum_out_p_ctg_gfa_seq_fa_len_circular_1437657_1436614.
Subsystem: [2Fe-2S] iron-sulfur cluster biosynthesis

- L-Cysteine + a [ThiI sulfur-carrier protein]-L-cysteine → L-Alanine + a ThiI persulfide in the cytosol. RXN-9787 (EC 2.8.1.7), encoded by Rectum_out_p_ctg_gfa_seq_fa_len_circular_1437657_1436614.
- 2 Reducedferredoxin + a ThiI persulfide + Adenylated-ThiS-Proteins → AMP + 2 Oxidizedferredoxin + a [ThiI sulfur-carrier protein]-L-cysteine + C-terminal Gly-NH-CH(2)-C(O)SH residue in the cytosol. RXN-9788 (EC 2.8.1.7), encoded by Rectum_out_p_ctg_gfa_seq_fa_len_circular_1437657_1436614.
Subsystem: tRNA-uridine 2-thiolation and selenation (bacteria)

- L-Cysteine + a [ThiI sulfur-carrier protein]-L-cysteine → L-Alanine + a ThiI persulfide in the cytosol. RXN-9787 (EC 2.8.1.7), encoded by Rectum_out_p_ctg_gfa_seq_fa_len_circular_1437657_1436614.
- 2 Reducedferredoxin + a ThiI persulfide + Adenylated-ThiS-Proteins → AMP + 2 Oxidizedferredoxin + a [ThiI sulfur-carrier protein]-L-cysteine + C-terminal Gly-NH-CH(2)-C(O)SH residue in the cytosol. RXN-9788 (EC 2.8.1.7), encoded by Rectum_out_p_ctg_gfa_seq_fa_len_circular_1437657_1436614.
Subsystem: bis(guanylyl molybdopterin) cofactor sulfurylation

- L-Cysteine + a [ThiI sulfur-carrier protein]-L-cysteine → L-Alanine + a ThiI persulfide in the cytosol. RXN-9787 (EC 2.8.1.7), encoded by Rectum_out_p_ctg_gfa_seq_fa_len_circular_1437657_1436614.
- 2 Reducedferredoxin + a ThiI persulfide + Adenylated-ThiS-Proteins → AMP + 2 Oxidizedferredoxin + a [ThiI sulfur-carrier protein]-L-cysteine + C-terminal Gly-NH-CH(2)-C(O)SH residue in the cytosol. RXN-9788 (EC 2.8.1.7), encoded by Rectum_out_p_ctg_gfa_seq_fa_len_circular_1437657_1436614.
Subsystem: cytidylyl molybdenum cofactor sulfurylation

- L-Cysteine + a [ThiI sulfur-carrier protein]-L-cysteine → L-Alanine + a ThiI persulfide in the cytosol. RXN-9787 (EC 2.8.1.7), encoded by Rectum_out_p_ctg_gfa_seq_fa_len_circular_1437657_1436614.
- 2 Reducedferredoxin + a ThiI persulfide + Adenylated-ThiS-Proteins → AMP + 2 Oxidizedferredoxin + a [ThiI sulfur-carrier protein]-L-cysteine + C-terminal Gly-NH-CH(2)-C(O)SH residue in the cytosol. RXN-9788 (EC 2.8.1.7), encoded by Rectum_out_p_ctg_gfa_seq_fa_len_circular_1437657_1436614.
Subsystem: THIAZOLE-SYN-GS1